Glycine and Serine Metabolism in an organism or community that the file does not name
Subsystem of SRR9222102.asm1 (Gibbons-Lab/2021_microbiome_course_data), a genome-scale metabolic model of an organism or community that the file does not name. It holds 10 reactions and 15 genes.
The model file names no subsystems; reactions are grouped by the subsystem or pathway that their identifiers have in BiGG, VMH, KEGG or MetaCyc, so a group may be only a fragment of its pathway.

reaction | equation | compartment | EC | gene rule | PMID
GLYCK2: Glycerate kinase | ATP + (R)-Glycerate -> D-Glycerate 2-phosphate + ADP + H+ | cytosol | 2.7.1.165, 2.7.1.31 | k141_51_11 | -
HSDxi: Homoserine dehydrogenase  NADH   irreversible | L-Aspartate 4-semialdehyde + H+ + NADH -> L-Homoserine + NAD+ | cytosol | 1.1.1.3 | k141_5_116 | -
PGCD: Phosphoglycerate dehydrogenase | 3-Phospho-D-glycerate + NAD+ -> 3-Phosphohydroxypyruvate + H+ + NADH | cytosol | 1.1.1.95 | k141_70_76 or k141_72_1 or k141_85_2 | -
PSERT: Phosphoserine transaminase | 3-Phosphohydroxypyruvate + L-Glutamate -> 2-Oxoglutarate + O-Phospho-L-serine | cytosol | 2.6.1.52 | k141_70_77 | -
PSP_L: Phosphoserine phosphatase (L-serine) | H2O + O-Phospho-L-serine -> Phosphate + L-Serine | cytosol | 3.1.3.3 | k141_68_44 or k141_68_50 or k141_70_5 | -
GHMT2r: Glycine hydroxymethyltransferase, reversible | L-Serine + 5,6,7,8-Tetrahydrofolate <-> Glycine + H2O + 5,10-Methylenetetrahydrofolate | cytosol | 2.1.2.1 | k141_72_451 or k141_85_8 | -
4HTHRA: 4-hydroxy-L-threonine aldolase | 4-Hydroxy-L-threonine <-> Glycolaldehyde + Glycine | cytosol | - | - | -
SERD_L: L-serine deaminase | L-Serine -> Ammonium + Pyruvate | cytosol | 4.3.1.15, 4.3.1.17, 4.3.1.19 | k141_62_6 or k141_65_17 or k141_72_414 | -
SERD_D: D-serine deaminase | D-Serine -> Ammonium + Pyruvate | cytosol | 4.3.1.18 | k141_65_17 | -
THRD: L-threonine dehydrogenase | NAD+ + L-Threonine -> L-2-Amino-3-oxobutanoate + H+ + NADH | cytosol | 1.1.1.103 | k141_2_20 | -